446043.0 (lanl/friendlyNets): Pentose and glucuronate interconversions
Organism: uncultured Lachnospira sp.
16 reactions and 15 genes.
The model file names no subsystems; reactions are grouped by the subsystem or pathway that their identifiers have in BiGG, VMH, KEGG or MetaCyc, so a group may be only a fragment of its pathway.

- 2 NAD + H2O + UDP-glucose ⇌ 2 NADH + UDPglucuronate + 3 H+ in the cytosol. UDP-glucose:NAD+ 6-oxidoreductase (EC 1.1.1.22), encoded by SCJ83891.1 or SCJ69746.1.
- D-Lyxulose + ATP → D-Xylulose5-phosphate + ADP + H+ in the cytosol. ATP:D-xylulose 5-phosphotransferase (EC 2.7.1.17), encoded by SCJ70455.1.
- L-ribulose-5-phosphate ⇌ D-Xylulose5-phosphate in the cytosol. L-ribulose-5-phosphate 4-epimerase (EC 5.1.3.4), encoded by SCJ69987.1.
- D-Ribulose + ATP → D-Ribulose5-phosphate + ADP + H+ in the cytosol. ATP:D-ribulose 5-phosphotransferase (EC 2.7.1.16, 2.7.1.47), encoded by SCJ01316.1.
- 5-Dehydro-4-deoxy-D-glucuronate ⇌ 2,5-Diketo-3-deoxy-D-gluconate in the cytosol. 5-Dehydro-4-deoxy-D-glucuronate ketol-isomerase (EC 5.3.1.17), encoded by SCJ46694.1.
- 2-keto-3-deoxygluconate + NAD ⇌ NADH + H+ + 2,5-Diketo-3-deoxy-D-gluconate in the cytosol. 2-Dehydro-3-deoxy-D-gluconate:NAD+ 5-oxidoreductase (EC 1.1.1.125, 1.1.1.127), encoded by SCJ80846.1 or SCJ73004.1.
- L-Arabinose ⇌ L-Ribulose in the cytosol. L-Arabinose aldose-ketose-isomerase (EC 5.3.1.4), encoded by SCJ46108.1.
- ATP + L-Ribulose → ADP + H+ + L-ribulose-5-phosphate in the cytosol. ATP:L-ribulose 5-phosphotransferase (EC 2.7.1.16), encoded by SCJ01316.1.
- D-Galacturonate ⇌ D-Tagaturonate in the cytosol. D-Galacturonate aldose-ketose-isomerase (EC 5.3.1.12), encoded by SCJ05939.1.
- D-Altronate + NAD ⇌ NADH + H+ + D-Tagaturonate in the cytosol. D-Altronate:NAD+ 3-oxidoreductase (EC 1.1.1.58), encoded by SCJ05863.1.
- galacturonate ⇌ D-Tagaturonate in the cytosol. D-Galacturonate aldose-ketose-isomerase (EC 5.3.1.12), encoded by SCJ05939.1.
- L-Lyxulose + ATP → L-Xylulose 1-phosphate + ADP + H+ in the cytosol. ATP:L-xylulose 1-phosphotransferase (EC 2.7.1.5), encoded by SCJ06577.1.
- D-Altronate → H2O + 2-keto-3-deoxygluconate in the cytosol. D-altronate hydro-lyase (2-dehydro-3-deoxy-D-gluconate-forming) (EC 4.2.1.7), encoded by SCJ05898.1.
- D-Mannonate + NAD ⇌ D-Fructuronate + NADH + H+ in the cytosol. D-Mannonate:NAD+ 5-oxidoreductase (EC 1.1.1.57), encoded by SCJ29583.1.
- Glucuronate ⇌ D-Fructuronate in the cytosol. D-glucuronate aldose-ketose-isomerase (EC 5.3.1.12), encoded by SCJ05939.1.
- D-Mannonate → H2O + 2-keto-3-deoxygluconate in the cytosol. D-mannonate hydro-lyase (EC 4.2.1.8), encoded by SCJ29544.1.